akk_GCF_018847155.1 (Zhangjyfree/fast-mic-manuscript): aerobic respiration I (cytochrome c)
Organism: an organism or community that the file does not name
7 reactions and 1 gene.

- Fumarate + Menaquinol 8 => Succinate + Menaquinone 8 in the cytosol. fumarate reductase (EC 1.3.5.1), encoded by NZ_CP072024_1_649.
- Succinate + Ubiquinone-8 => Fumarate + Ubiquinol-8 in the cytosol. fumarate reductase complex (i.e. FRD, involved in anaerobic respiration, repressed in aerobic respiration) (EC 1.3.5.1), encoded by NZ_CP072024_1_649.
- Fumarate + 2-Demethylmenaquinol 8 => Succinate + 2-Demethylmenaquinone 8 in the cytosol. fumarate reductase (EC 1.3.5.1), encoded by NZ_CP072024_1_649.
- Succinate + Ubiquinone-6 => Fumarate + Ubiquinol-6 in the cytosol. Succinic dehydrogenase (EC 1.3.5.1), encoded by NZ_CP072024_1_649.
- Fumarate + Menaquinol6 => Succinate + Menaquinone6 in the cytosol. fumarate reductase (EC 1.3.5.1), encoded by NZ_CP072024_1_649.
- Fumarate [cytosol] + mql7 [extracellular space] <=> Succinate [cytosol] + Menaquinone 7 [extracellular space]. succinate dehydrogenase (menaquinol 7:0 proton) (EC 1.3.5.1), encoded by NZ_CP072024_1_649.
- Fumarate [cytosol] + methymenaquinol 7 [extracellular space] => Succinate [cytosol] + methylmenaquinone 7 [extracellular space]. succinate dehydrogenase (methylmenaquinol 7: 0proton) (EC 1.3.5.1), encoded by NZ_CP072024_1_649.